Automatically generated from KEGG database (eljungqvist/eciGEL): Phenylalanine, tyrosine and tryptophan biosynthesis
Organism: an organism or community that the file does not name
18 reactions and 18 genes.

1. L-serine hydro-lyase (adding indole; L-tryptophan-forming), EC 4.2.1.20, 4.2.1.122
   L-Serine + Indole ⇌ H2O + L-Tryptophan  (cytosol)
   Genes: IB49_02770 or IB49_02775
   Rhea 26437; KEGG R00674
   Note: Included by getKEGGModelForOrganism (using HMMs)

2. L-arogenate hydro-lyase (decarboxylating; L-phenylalanine-forming), EC 4.2.1.51, 4.2.1.91
   H+ + L-Arogenate → H2O + CO2 + L-Phenylalanine  (cytosol)
   Genes: IB49_04880
   Rhea 12539; KEGG R00691
   Note: Included by getKEGGModelForOrganism (using HMMs)

3. L-arogenate:NAD+ oxidoreductase, EC 1.3.1.43, 1.3.1.79
   NAD+ + L-Arogenate → NADH + CO2 + L-Tyrosine  (cytosol)
   Genes: IB49_02760
   Rhea 12259; KEGG R00732
   Note: Included by getKEGGModelForOrganism (using HMMs)

4. L-arogenate:NADP+ oxidoreductase, EC 1.3.1.78, 1.3.1.79
   NADP+ + L-Arogenate → NADPH + CO2 + L-Tyrosine  (cytosol)
   Genes: IB49_02760
   Rhea 15420; KEGG R00733
   Note: Included by getKEGGModelForOrganism (using HMMs)

5. Phosphoenolpyruvate:D-erythrose-4-phosphate C-(1-carboxyvinyl)transferase (phosphate hydrolysing, 2-carboxy-2-oxoethyl-forming), EC 2.5.1.54
   H2O + Phosphoenolpyruvate + D-Erythrose 4-phosphate → Orthophosphate + 2-Dehydro-3-deoxy-D-arabino-heptonate 7-phosphate  (cytosol)
   Genes: IB49_05915
   Rhea 14720; KEGG R01826
   Note: Included by getKEGGModelForOrganism (using HMMs)

6. 2-Dehydro-3-deoxy-D-arabino-heptonate 7-phosphate phosphate-lyase (cyclyzing), EC 4.2.3.4
   2-Dehydro-3-deoxy-D-arabino-heptonate 7-phosphate → Orthophosphate + 3-Dehydroquinate  (cytosol)
   Genes: IB49_02805
   Rhea 21971; KEGG R03083
   Note: Included by getKEGGModelForOrganism (using HMMs)

7. 3-Dehydroquinate hydro-lyase, EC 4.2.1.10
   3-Dehydroquinate ⇌ H2O + 3-Dehydroshikimate  (cytosol)
   Genes: IB49_02095
   Rhea 21099; KEGG R03084
   Note: Included by getKEGGModelForOrganism (using HMMs)

8. Shikimate:NADP+ 5-oxidoreductase
   NADP+ + Shikimate ⇌ NADPH + H+ + 3-Dehydroshikimate  (cytosol)
   Genes: IB49_04485

9. ATP:shikimate 3-phosphotransferase, EC 2.7.1.71
   ATP + Shikimate → ADP + H+ + Shikimate 3-phosphate  (cytosol)
   Genes: IB49_02805 or IB49_02075
   Rhea 13124; KEGG R02412
   Note: Included by getKEGGModelForOrganism (using HMMs)

10. Phosphoenolpyruvate:3-phosphoshikimate 5-O-(1-carboxyvinyl)-transferase, EC 2.5.1.19
   Phosphoenolpyruvate + Shikimate 3-phosphate ⇌ Orthophosphate + 5-O-(1-Carboxyvinyl)-3-phosphoshikimate  (cytosol)
   Genes: IB49_02755
   Rhea 21259; KEGG R03460
   Note: Included by getKEGGModelForOrganism (using HMMs)

11. 5-O-(1-Carboxyvinyl)-3-phosphoshikimate phosphate-lyase (chorismate-forming), EC 4.2.3.5
   5-O-(1-Carboxyvinyl)-3-phosphoshikimate → Orthophosphate + Chorismate  (cytosol)
   Genes: IB49_02810
   Rhea 21023; KEGG R01714
   Note: Included by getKEGGModelForOrganism (using HMMs)

12. chorismate pyruvate-lyase (amino-accepting; anthranilate-forming), EC 4.1.3.27
   Ammonia + Chorismate → H2O + Pyruvate + Anthranilate  (cytosol)
   Genes: IB49_02790 or IB49_10550 or IB49_10555
   KEGG R00985
   Note: Included by getKEGGModelForOrganism (using HMMs)

13. N-(5-Phospho-D-ribosyl)anthranilate:pyrophosphate phosphoribosyl-transferase, EC 2.4.2.18
   Anthranilate + 5-Phospho-alpha-D-ribose 1-diphosphate → Diphosphate + N-(5-Phospho-D-ribosyl)anthranilate  (cytosol)
   Genes: IB49_02790
   Rhea 11771; KEGG R01073
   Note: Included by getKEGGModelForOrganism (using HMMs)

14. N-(5-Phospho-beta-D-ribosyl)anthranilate ketol-isomerase, EC 5.3.1.24
   N-(5-Phospho-D-ribosyl)anthranilate ⇌ 1-(2-Carboxyphenylamino)-1-deoxy-D-ribulose 5-phosphate  (cytosol)
   Genes: IB49_02785 or IB49_10555
   Rhea 21543; KEGG R03509
   Note: Included by getKEGGModelForOrganism (using HMMs)

15. 1-(2-Carboxyphenylamino)-1-deoxy-D-ribulose-5-phosphate carboxy-lyase(cyclizing), EC 4.1.1.48
   H+ + 1-(2-Carboxyphenylamino)-1-deoxy-D-ribulose 5-phosphate → H2O + CO2 + Indoleglycerol phosphate  (cytosol)
   Genes: IB49_02785 or IB49_10555
   Rhea 23479; KEGG R03508
   Note: Included by getKEGGModelForOrganism (using HMMs)

16. Chorismate pyruvatemutase, EC 5.4.99.5
   Chorismate → Prephenate  (cytosol)
   Genes: IB49_05915 or IB49_04880 or IB49_02800 or IB49_04885
   Rhea 13900; KEGG R01715
   Note: Included by getKEGGModelForOrganism (using HMMs)

17. prephenate hydro-lyase (decarboxylating; phenylpyruvate-forming), EC 4.2.1.51, 4.2.1.91
   H+ + Prephenate → H2O + CO2 + Phenylpyruvate  (cytosol)
   Genes: IB49_04880
   Rhea 21651; KEGG R01373
   Note: Included by getKEGGModelForOrganism (using HMMs)

18. 3-benzylmalate:NAD+ oxidoreductase (decarboxylating), EC 1.1.1.-
   NAD+ + 3-Benzylmalic acid → NADH + CO2 + H+ + 2-Oxo-4-phenylbutyric acid  (cytosol)
   Genes: IB49_05165
   KEGG R10502
   Note: Included by getKEGGModelForOrganism (using HMMs)